One subsystem of output_orthofinder_from_HS (PaulineGHG/aucomana), a genome-scale metabolic model of an organism or community that the file does not name: 5 reactions and 8 genes.

- 2 ditrans,octacis-undecaprenyldiphospho-N-acetyl-(N-acetylglucosaminyl)muramoyl-L-alanyl-γ-D-isoglutaminyl-N-(β-D-asparaginyl)-L-lysyl-D-alanyl-D-alanine → H+ + a peptidoglycan dimer (E. faeciums) + di-trans,octa-cis-undecaprenyl diphosphate in the cytosol. penicillin-binding protein 1B, encoded by (EC042_0149) or (EC042_0085).
- 2 a peptidoglycan dimer (E. faeciums) + H+ → a peptidoglycan tetramer with a D,D cross-link (Enterococcus faecium) + D-alanine in the cytosol. serine-type D-Ala-D-Ala carboxypeptidase, encoded by (EC042_0667 and EC042_0930) or (EC042_3473) or (EC042_2255).
- UDP-N-acetyl-α-D-muramoyl-L-alanyl-γ-D-glutamyl-L-lysyl-D-alanyl-D-alanine + di-trans,octa-cis-undecaprenyl phosphate ⇌ undecaprenyl-diphospho-N-acetylmuramoyl-L-alanyl-γ-D-glutamyl-L-lysyl- D-alanyl-D-alanine + UMP in the cytosol. phospho-N-acetylmuramoyl-pentapeptide- transferase, encoded by EC042_0088.
- undecaprenyl-diphospho-N-acetylmuramoyl-L-alanyl-γ-D-glutamyl-L-lysyl- D-alanyl-D-alanine + UDP-N-acetyl-α-D-glucosamine → H+ + ditrans,octacis-undecaprenyldiphospho-N-acetyl-(N-acetyl-β-D-glucosaminyl)muramoyl-L-alanyl-γ-D-glutamyl-L-lysyl-D-alanyl-D-alanine + UDP in the cytosol. undecaprenyldiphospho-muramoylpentapeptide beta-N-acetylglucosaminyltransferase, encoded by EC042_0091.
- a peptidoglycan with (L-alanyl-γ-D-glutamyl-L-lysyl-D-alanyl-D-alanine) pentapeptide + ditrans,octacis-undecaprenyldiphospho-N-acetyl-(N-acetyl-β-D-glucosaminyl)muramoyl-L-alanyl-γ-D-glutamyl-L-lysyl-D-alanyl-D-alanine → di-trans,octa-cis-undecaprenyl diphosphate + a peptidoglycan with (L-alanyl-γ-D-glutamyl-L-lysyl-D-alanyl-D-alanine) pentapeptide in the cytosol. penicillin-binding protein 1B, encoded by (EC042_0149) or (EC042_0085).

Subsystem: peptidoglycan biosynthesis IV (Enterococcus faecium)